One subsystem of 1797112.0 (lanl/friendlyNets), a genome-scale metabolic model of Olsenella sp. kh2p3: 16 reactions and 24 genes.
The model file names no subsystems; reactions are grouped by the subsystem or pathway that their identifiers have in BiGG, VMH, KEGG or MetaCyc, so a group may be only a fragment of its pathway.

- D-Galactonate → 2-Dehydro-3-deoxy-D-galactonate + H2O in the cytosol. D-Galactonate hydro-lyase (EC 4.2.1.6), encoded by MCR5391693.1.
- UDP-glucose ⇌ UDP-galactose in the cytosol. UDPglucose 4-epimerase (EC 5.1.3.2), encoded by MCR5392199.1.
- UDP-galactose ⇌ UDP-D-galacto-1,4-furanose in the cytosol. UDP-D-galactopyranose furanomutase (EC 5.4.99.9), encoded by MCR5392593.1.
- UDP-glucose + D-Galactose 1-phosphate ⇌ UDP-galactose + Glucose-1-phosphate in the cytosol. UDPglucose:alpha-D-galactose-1-phosphate uridylyltransferase (EC 2.7.7.12), encoded by MCR5392635.1.
- Dulcose + Protein N-pros-phosphohistidine ⇌ Galactitol 1-phosphate + Protein histidine in the cytosol. Protein-N(pai)-phosphohistidine:sugar N(pai)-phosphotransferase (EC 2.7.1.69), encoded by MCR5392460.1 or MCR5391692.1 or MCR5393701.1 or MCR5392937.1 or MCR5393703.1 or MCR5391902.1 or MCR5391849.1 or MCR5393702.1 or MCR5392453.1 or MCR5391903.1.
- NAD + Galactitol 1-phosphate ⇌ NADH + H+ + D-Tagatose 6-phosphate in the cytosol. Galactitol-1-phosphate:NAD oxidoreductase (EC 1.1.1.-, 1.1.1.251), encoded by MCR5392034.1.
- D-Tagatose 6-phosphate + ATP → D-Tagatose 1,6-biphosphate + ADP + H+ in the cytosol. ATP:D-tagatose-6-phosphate 1-phosphotransferase (EC 2.7.1.11, 2.7.1.144, 2.7.1.56), encoded by MCR5392739.1.
- D-Tagatose 1,6-biphosphate ⇌ Glycerone-phosphate + Glyceraldehyde3-phosphate in the cytosol. D-tagatose 1,6-bisphosphate D-glyceraldehyde-3-phosphate-lyase (glycerone-phosphate-forming) (EC 4.1.2.40), encoded by MCR5393714.1 or MCR5393363.1 or MCR5393704.1 or MCR5392056.1.
- N-Acetyl-D-galactosamine 6-phosphate + H2O ⇌ D-Galactosamine 6-phosphate + Acetate in the cytosol. N-Acetyl-D-galactosamine 6-phosphate amidohydrolase (EC 3.5.1.25), encoded by MCR5392046.1.
- Stachyose + H2O → Galactose + Melitose in the cytosol. a-galactosidase (stachyose) (EC 3.2.1.22), encoded by MCR5392683.1.
- Melibiose + H2O ⇌ D-Glucose + Galactose in the cytosol. melibiose galactohydrolase (EC 3.2.1.22), encoded by MCR5392683.1.
- ATP + Galactose → ADP + H+ + D-Galactose 1-phosphate in the cytosol. ATP:D-galactose 1-phosphotransferase (EC 2.7.1.6), encoded by MCR5392634.1.
- D-Galactose 1-phosphate + UTP → PPi + UDP-galactose in the cytosol. UTP:alpha-D-galactose-1-phosphate uridylyltransferase (EC 2.7.7.10), encoded by MCR5392635.1.
- Melitose + H2O → Sucrose + Galactose in the cytosol. Raffinose galactohydrolase (EC 3.2.1.22), encoded by MCR5392683.1.
- Sucrose + H2O → D-Glucose + D-Fructose in the cytosol. sucrose glucohydrolase (EC 3.2.1.10, 3.2.1.20, 3.2.1.48), encoded by MCR5392090.1.
- Manninotriose + H2O → Galactose + Melibiose in the cytosol. rxn03838 (EC 3.2.1.22), encoded by MCR5392683.1.

Subsystem: Galactose metabolism